AGORA 1.03 Oribacterium sinus F0268: Starch and sucrose metabolism
Organism: Oribacterium sinus F0268
18 reactions and 16 genes.

reaction | equation | compartment | EC | gene rule | PMID
DEXTRINASE: Maltodextrin glucosidase (dextrin) | Dextrin + 5 Water → 6 D-glucose | cytosol | - | g.2530.peg.2187 or g.2530.peg.2216 | -
FFSD: beta-fructofuranosidase | Water + Sucrose 6-phosphate → D-Fructose + D-Glucose 6-phosphate | cytosol | 3.2.1.26 | g.2530.peg.195 or g.2530.peg.1138 or g.2530.peg.639 | -
GLCS1: glycogen synthase (ADPGlc) | ADP alpha-D-glucoside(2-) → ADP + Glycogen + proton | cytosol | 2.4.1.21 | g.2530.peg.300 or g.2530.peg.580 | -
GLCP: glycogen phosphorylase | Glycogen + hydrogenphosphate → D-Glucose 1-phosphate | cytosol | - | g.2530.peg.1249 | -
G16BPS: 3 phospho D glyceroyl phosphate alpha D glucose 1 phosphate 6 phosphotransferase | 3-Phospho-D-glyceroyl phosphate + D-Glucose 1-phosphate ⇌ 3-Phospho-D-glycerate + Alpha-D-Glucose 1,6-bisphosphate | cytosol | - | g.2530.peg.14 or g.2530.peg.1478 | -
G1PCT: Glucose-1-phosphate cytidylyltransferase (EC 2.7.7.33) | CTP + D-Glucose 1-phosphate + proton ⇌ CDPglucose + Diphosphate | cytosol | - | g.2530.peg.357 | -
ISOMALT: Isomaltose 6-alpha-D-glucanohydrolase | Water + Isomaltose, Brachiose → 2 D-glucose | cytosol | - | g.2530.peg.2216 or g.2530.peg.2187 | -
MALT6PH: maltose-6-phosphate hydrolase | Water + Maltose 6-phosphate → D-Glucose 6-phosphate + D-glucose | cytosol | - | g.2530.peg.2305 | -
AMALT1: Amylomaltase (maltotriose) | Maltose + maltotriose → D-glucose + Maltotetraose | cytosol | 2.4.1.25 | g.2530.peg.2036 or g.2530.peg.1128 | -
AMALT2: Amylomaltase (maltotetraose) | Maltose + Maltotetraose → D-glucose + maltopentaose | cytosol | 2.4.1.25 | g.2530.peg.2036 or g.2530.peg.1128 | -
AMALT3: Amylomaltase (maltopentaose) | Maltose + maltopentaose → D-glucose + Maltohexaose | cytosol | 2.4.1.25 | g.2530.peg.1128 or g.2530.peg.2036 | -
AMALT4: Amylomaltase (maltohexaose) | Maltose + Maltohexaose → D-glucose + maltoheptaose | cytosol | 2.4.1.25 | g.2530.peg.1128 or g.2530.peg.2036 | -
MLTG5: Maltodextrin glucosidase (maltoheptaose) | Water + maltoheptaose → D-glucose + Maltohexaose | cytosol | 3.2.1.20 | g.2530.peg.2187 or g.2530.peg.2216 | -
MLTG4: Maltodextrin glucosidase (maltohexaose) | Water + Maltohexaose → D-glucose + maltopentaose | cytosol | 3.2.1.20 | g.2530.peg.2216 or g.2530.peg.2187 | -
MLTG3: Maltodextrin glucosidase (maltopentaose) | Water + maltopentaose → D-glucose + Maltotetraose | cytosol | 3.2.1.20, 3.2.1.74 | g.2530.peg.2216 or g.2530.peg.2187 | -
MLTG2: Maltodextrin glucosidase (maltotetraose) | Water + Maltotetraose → D-glucose + maltotriose | cytosol | - | g.2530.peg.2187 or g.2530.peg.2216 | -
MLTG1: Maltodextrin Glucosidase (Maltotriose) | Water + maltotriose → D-glucose + Maltose | cytosol | 3.2.1.20 | g.2530.peg.2187 or g.2530.peg.2216 | -
MALT: Alpha-Glucosidase | Water + Maltose → 2 D-glucose | cytosol | 3.2.1.20 | (g.2530.peg.2216 or g.2530.peg.2187) or g.2530.peg.700 or g.2530.peg.2273 | -